Aminosugar metabolism in Ruminococcaceae nov ERR1022483
Subsystem of AGORA2 Ruminococcaceae nov ERR1022483, a genome-scale metabolic model of Ruminococcaceae nov ERR1022483, version 2.01. It holds 8 reactions and 10 genes.

reaction | equation | compartment | EC | gene rule | PMID
Hexosaminidase | N,N-diacetylchitobiose + H2O <=> 2 N-acetyl-D-glucosamine | cytosol | 3.2.1.52 | ERR1022483.contigs.RAST.CDS.1425 or ERR1022483.contigs.RAST.CDS.48 | -
Glutamine-Fructose-6-Phosphate Transaminase | D-Fructose 6-phosphate + L-glutamine => D-Glucosamine 6-phosphate + L-glutamate | cytosol | 2.6.1.16 | ERR1022483.contigs.RAST.CDS.299 | -
UDP-N-Acetylglucosamine Diphosphorylase | N-Acetyl-D-glucosamine 1-phosphate + H+ + UTP => Diphosphate + UDP-N-acetyl-alpha-D-glucosamine(2-) | cytosol | 2.7.7.23 | ERR1022483.contigs.RAST.CDS.1184 and (ERR1022483.contigs.RAST.CDS.1184 or ERR1022483.contigs.RAST.CDS.68) | -
UDP-N-acetylglucosamine 2-epimerase | UDP-N-acetyl-alpha-D-glucosamine(2-) <=> UDP-N-acetyl-D-mannosamine | cytosol | 5.1.3.14 | - | -
beta-1,4-N-acetylmannosaminyltransferase | UDP-N-acetyl-D-mannosamine + Undecaprenyl diphospho N-acetyl-glucosamine <=> N-Acetyl-beta-D-mannosaminyl-1,4-N-acetyl-D- glucosaminyldiphosphoundecaprenol + H+ + UDP | cytosol | 2.4.1.187 | - | -
UDP-N-Acetylglucosamine 4-Epimerase | UDP-N-acetyl-alpha-D-glucosamine(2-) <=> UDP-N-acetyl-D-galactosamine(2-) | cytosol | 5.1.3.7 | ERR1022483.contigs.RAST.CDS.711 or ERR1022483.contigs.RAST.CDS.1580 | -
UDP-N-acetylglucosamine 1-carboxyvinyltransferase (EC 2.5.1.7) | Phosphoenolpyruvate + UDP-N-acetyl-alpha-D-glucosamine(2-) <=> phosphate + UDP-N-acetyl-3-O-(1-carboxyvinyl)-D-glucosamine | cytosol | 2.5.1.7 | ERR1022483.contigs.RAST.CDS.1939 or ERR1022483.contigs.RAST.CDS.1300 | -
UDPgalactopyranose mutase | UDP-D-galactose(2-) => UDP-D-galacto-1,4-furanose | cytosol | 5.4.99.9 | ERR1022483.contigs.RAST.CDS.863 | -

Genes: ERR1022483.contigs.RAST.CDS.1425, ERR1022483.contigs.RAST.CDS.48, ERR1022483.contigs.RAST.CDS.299, ERR1022483.contigs.RAST.CDS.711, ERR1022483.contigs.RAST.CDS.1580, ERR1022483.contigs.RAST.CDS.1939, ERR1022483.contigs.RAST.CDS.1300, ERR1022483.contigs.RAST.CDS.1184, ERR1022483.contigs.RAST.CDS.68, ERR1022483.contigs.RAST.CDS.863